AGORA2 Staphylococcus aureus M1257: Propanoate metabolism
Organism: Staphylococcus aureus M1257
5 reactions and 8 genes.

1. Acetoacetyl Coenzyme A:Acetate Coa-Transferase, EC 6.2.1.16
   Acetoacetate + ATP + CoA → Acetoacetyl-CoA + AMP + Diphosphate  (cytosol)
   Genes: (U7I_RS04875 or U7I_RS04605 or U7I_RS06495) and unknown gene

2. 2-Oxobutanoate formate lyase, EC 2.3.1.54
   2-Oxobutanoate + CoA → Formate + Propanoyl-CoA  (cytosol)
   Genes: U7I_RS04835

3. Phosphate acetyltransferase, EC 2.3.1.8
   phosphate + Propanoyl-CoA → CoA + Propanoyl phosphate  (cytosol)
   Genes: U7I_RS06560

4. Propionate kinase, EC 2.7.2.1
   ADP + Propanoyl phosphate ⇌ ATP + Propionate  (cytosol)
   Genes: U7I_RS12005 or U7I_RS11970

5. Acetate Coenzyme A Ligase (ADP-Forming), EC 6.2.1.13
   ATP + CoA + Propionate → ADP + phosphate + Propanoyl-CoA  (cytosol)
   Genes: unknown gene and U7I_RS12115

Genes: U7I_RS04875, U7I_RS04605, U7I_RS06495, U7I_RS12115, U7I_RS04835, U7I_RS12005, U7I_RS11970, U7I_RS06560